A KEGG organism pathway
Organism: Aristaeella lactis (Prokaryotes > Bacteria > Clostridia > Aristaeella)
Projected from a reference pathway through KEGG orthologs, so not all of it need apply to this organism.
Only part of this genome's gene assignments is listed here.

Reaction sequence 1 (genes listed for only part of it)
1) IMP => Xanthosine 5'-phosphate. IMP + NAD+ + H2O <=> Xanthosine 5'-phosphate + NADH + H+ (R01130, EC 1.1.1.205). Catalysed by IMP dehydrogenase: guaB (JYE50_02475).
2) Xanthosine 5'-phosphate => GMP. ATP + Xanthosine 5'-phosphate + Ammonia <=> AMP + Diphosphate + GMP (R01230, EC 6.3.5.2). Catalysed by GMP synthase (glutamine-hydrolysing): guaA (JYE50_14520), guaA (JYE50_15320). Alternatively: ATP + Xanthosine 5'-phosphate + L-Glutamine + H2O <=> AMP + Diphosphate + GMP + L-Glutamate (R01231, EC 6.3.5.2). Catalysed by GMP synthase (glutamine-hydrolysing): guaA.
3) GMP <=> GDP. ATP + GMP <=> ADP + GDP (R00332, EC 2.7.4.8). Catalysed by guanylate kinase: gmk (JYE50_04840).
4) GDP <=> GTP. Reaction R00330.

Reaction sequence 2 (genes listed for only part of it)
1) UMP <=> UDP. ATP + UMP <=> ADP + UDP (R00158, EC 2.7.4.22). Catalysed by uridylate kinase: JYE50_15340.
2) UDP <=> UTP. Reaction R00156.
3) UTP => CTP. ATP + UTP + Ammonia <=> ADP + Orthophosphate + CTP (R00571, EC 6.3.4.2). Catalysed by CTP synthase: JYE50_14995. Alternatively: ATP + UTP + L-Glutamine + H2O <=> ADP + Orthophosphate + CTP + L-Glutamate (R00573, EC 6.3.4.2). Catalysed by CTP synthase: JYE50_14995.
4) CTP <=> CDP. Reaction R00570.

Reaction sequence 3 (genes listed for only part of it)
1) UDP <=> dUDP. Reaction R02018.
2) dUDP <=> dUTP. Reaction R02331.
3) dUTP => dUMP. dUTP + H2O <=> dUMP + Diphosphate (R02100, EC 3.6.1.23). Catalysed by dUTP diphosphatase: JYE50_10290.
4) dUMP => dTMP. 5,10-Methylenetetrahydrofolate + dUMP + NADPH + H+ <=> Tetrahydrofolate + dTMP + NADP+ (R06613, EC 2.1.1.148). Catalysed by thymidylate synthase (FAD): JYE50_04035.
5) dTMP => dTDP. ATP + dTMP <=> ADP + dTDP (R02094, EC 2.7.4.9). Catalysed by dTMP kinase: JYE50_11610.
6) dTDP <=> dTTP. Reaction R02093.

Reaction sequence 4 (genes listed for only part of it)
1) GMP => Guanosine. GMP + H2O <=> Guanosine + Orthophosphate (R01227, EC 3.1.3.5). Catalysed by 5'-nucleotidase: JYE50_01970; 5'-nucleotidase / UDP-sugar diphosphatase: JYE50_14130.
2) Guanosine <=> Guanine. Guanosine + Orthophosphate <=> Guanine + alpha-D-Ribose 1-phosphate (R02147, EC 2.4.2.1). Catalysed by purine-nucleoside phosphorylase: deoD (JYE50_04090).
3) Guanine => Xanthine. Reaction R01676.
4) Xanthine => Urate. Reaction R02103 or R02107.

Further reactions
- IMP => Inosine. IMP + H2O <=> Inosine + Orthophosphate (R01126, EC 3.1.3.5). Catalysed by 5'-nucleotidase: JYE50_01970; 5'-nucleotidase / UDP-sugar diphosphatase: JYE50_14130.
- AMP => Adenosine. AMP + H2O <=> Adenosine + Orthophosphate (R00183, EC 3.1.3.5). Catalysed by 5'-nucleotidase: JYE50_01970; 5'-nucleotidase / UDP-sugar diphosphatase: JYE50_14130.
- Inosine <=> Hypoxanthine. Inosine + Orthophosphate <=> Hypoxanthine + alpha-D-Ribose 1-phosphate (R01863, EC 2.4.2.1). Catalysed by purine-nucleoside phosphorylase: deoD.
- Hypoxanthine => IMP. IMP + Diphosphate <=> Hypoxanthine + 5-Phospho-alpha-D-ribose 1-diphosphate (R01132, EC 2.4.2.8). Catalysed by hypoxanthine phosphoribosyltransferase: hpt (JYE50_04905).
- dGMP => Deoxyguanosine. dGMP + H2O <=> Deoxyguanosine + Orthophosphate (R01968, EC 3.1.3.5, 3.1.3.89). Catalysed by 5'-nucleotidase: JYE50_01970; 5'-deoxynucleotidase: yfbR (JYE50_00840); 5'-nucleotidase / UDP-sugar diphosphatase: JYE50_14130.
- Deoxyguanosine <=> Guanine. Deoxyguanosine + Orthophosphate <=> Guanine + 2-Deoxy-D-ribose 1-phosphate (R01969, EC 2.4.2.1). Catalysed by purine-nucleoside phosphorylase: deoD.
- Guanine => GMP. GMP + Diphosphate <=> Guanine + 5-Phospho-alpha-D-ribose 1-diphosphate (R01229, EC 2.4.2.8). Catalysed by hypoxanthine phosphoribosyltransferase: hpt.
- dGMP <=> dGDP. ATP + dGMP <=> ADP + dGDP (R02090, EC 2.7.4.8). Catalysed by guanylate kinase: gmk.
- Uracil => UMP. UMP + Diphosphate <=> Uracil + 5-Phospho-alpha-D-ribose 1-diphosphate (R00966, EC 2.4.2.9). Catalysed by uracil phosphoribosyltransferase: upp (JYE50_03655); pyrimidine operon attenuation protein / uracil phosphoribosyltransferase: pyrR (JYE50_04555).
- UMP => Uridine. UMP + H2O <=> Uridine + Orthophosphate (R00963, EC 3.1.3.5). Catalysed by 5'-nucleotidase: JYE50_01970; 5'-nucleotidase / UDP-sugar diphosphatase: JYE50_14130.
- Uridine => UMP. ATP + Uridine <=> ADP + UMP (R00964, EC 2.7.1.48). Catalysed by uridine kinase: JYE50_00480, udk (JYE50_05115).
- Uridine => UMP. GTP + Uridine <=> GDP + UMP (R00968, EC 2.7.1.48). Catalysed by uridine kinase: JYE50_00480, udk.
- Uridine <=> Uracil. Uridine + Orthophosphate <=> Uracil + alpha-D-Ribose 1-phosphate (R01876, EC 2.4.2.2). Catalysed by pyrimidine-nucleoside phosphorylase: JYE50_11645.
- CMP => Cytidine. CMP + H2O <=> Cytidine + Orthophosphate (R00511, EC 3.1.3.5). Catalysed by 5'-nucleotidase: JYE50_01970; 5'-nucleotidase / UDP-sugar diphosphatase: JYE50_14130.
- Cytidine => CMP. ATP + Cytidine <=> ADP + CMP (R00513, EC 2.7.1.48). Catalysed by uridine kinase: JYE50_00480, udk.
- CMP <=> CDP. ATP + CMP <=> ADP + CDP (R00512, EC 2.7.4.25). Catalysed by CMP/dCMP kinase: JYE50_00850.
- Cytidine => CMP. GTP + Cytidine <=> GDP + CMP (R00517, EC 2.7.1.48). Catalysed by uridine kinase: JYE50_00480, udk.
- Cytidine <=> Cytosine. Cytidine + Orthophosphate <=> Cytosine + alpha-D-Ribose 1-phosphate (R02296, EC 2.4.2.2). Catalysed by pyrimidine-nucleoside phosphorylase: JYE50_11645.
- dCTP => dCMP. dCTP + H2O <=> dCMP + Diphosphate (R01668, EC 3.6.1.12). Catalysed by dCTP diphosphatase: JYE50_01975.
- dCMP => dUMP. dCMP + H2O <=> dUMP + Ammonia (R01663, EC 3.5.4.12). Catalysed by dCMP deaminase: JYE50_07365.
- dUMP => dUDP. ATP + dUMP <=> ADP + dUDP (R02098, EC 2.7.4.9). Catalysed by dTMP kinase: JYE50_11610.
- dUMP => Deoxyuridine. dUMP + H2O <=> Deoxyuridine + Orthophosphate (R02102, EC 3.1.3.5, 3.1.3.89). Catalysed by 5'-nucleotidase: JYE50_01970; 5'-deoxynucleotidase: yfbR; 5'-nucleotidase / UDP-sugar diphosphatase: JYE50_14130.
- Deoxyuridine => dUMP. ATP + Deoxyuridine <=> ADP + dUMP (R02099, EC 2.7.1.21). Catalysed by thymidine kinase: JYE50_12965.
- dCMP => Deoxycytidine. dCMP + H2O <=> Deoxycytidine + Orthophosphate (R01664, EC 3.1.3.5, 3.1.3.89). Catalysed by 5'-nucleotidase: JYE50_01970; 5'-deoxynucleotidase: yfbR; 5'-nucleotidase / UDP-sugar diphosphatase: JYE50_14130.
- dCMP <=> dCDP. ATP + dCMP <=> ADP + dCDP (R01665, EC 2.7.4.25). Catalysed by CMP/dCMP kinase: JYE50_00850.
- dTMP => Thymidine. dTMP + H2O <=> Thymidine + Orthophosphate (R01569, EC 3.1.3.5, 3.1.3.89). Catalysed by 5'-nucleotidase: JYE50_01970; 5'-deoxynucleotidase: yfbR; 5'-nucleotidase / UDP-sugar diphosphatase: JYE50_14130.
- Thymidine => dTMP. ATP + Thymidine <=> ADP + dTMP (R01567, EC 2.7.1.21). Catalysed by thymidine kinase: JYE50_12965.
- Thymidine <=> Thymine. Thymidine + Orthophosphate <=> Thymine + 2-Deoxy-D-ribose 1-phosphate (R01570, EC 2.4.2.2). Catalysed by pyrimidine-nucleoside phosphorylase: JYE50_11645.
- dTTP => dTMP. dTTP + H2O <=> dTMP + Diphosphate (R11323, EC 3.6.1.-). Catalysed by nucleoside triphosphate pyrophosphatase: maf (JYE50_04435).
- Adenosine <=> Adenine. Adenosine + Orthophosphate <=> Adenine + alpha-D-Ribose 1-phosphate (R01561, EC 2.4.2.1). Catalysed by purine-nucleoside phosphorylase: deoD.
- Xanthine => Xanthosine 5'-phosphate. Xanthosine 5'-phosphate + Diphosphate <=> Xanthine + 5-Phospho-alpha-D-ribose 1-diphosphate (R02142, EC 2.4.2.8). Catalysed by hypoxanthine phosphoribosyltransferase: hpt.
- Xanthosine 5'-phosphate => Xanthosine. Xanthosine 5'-phosphate + H2O <=> Xanthosine + Orthophosphate (R02719, EC 3.1.3.5). Catalysed by 5'-nucleotidase: JYE50_01970; 5'-nucleotidase / UDP-sugar diphosphatase: JYE50_14130.
- Xanthosine <=> Xanthine. Xanthosine + Orthophosphate <=> Xanthine + alpha-D-Ribose 1-phosphate (R02297, EC 2.4.2.1). Catalysed by purine-nucleoside phosphorylase: deoD.
- ATP => dATP. ATP + Formate <=> dATP + CO2 + H2O (R11634, EC 1.1.98.6). Catalysed by ribonucleoside-triphosphate reductase (formate): JYE50_13425.
- GTP => dGTP. GTP + Formate <=> dGTP + CO2 + H2O (R11633, EC 1.1.98.6). Catalysed by ribonucleoside-triphosphate reductase (formate): JYE50_13425.
- UTP => UMP. UTP + H2O <=> UMP + Diphosphate (R00662, EC 3.6.1.-). Catalysed by nucleoside triphosphate pyrophosphatase: maf.
- UTP => dUTP. UTP + Formate <=> dUTP + CO2 + H2O (R11635, EC 1.1.98.6). Catalysed by ribonucleoside-triphosphate reductase (formate): JYE50_13425.
- CTP => CMP. CTP + H2O <=> CMP + Diphosphate (R00515, EC 3.6.1.-). Catalysed by nucleoside triphosphate pyrophosphatase: maf.
- CTP => dCTP. CTP + Formate <=> dCTP + CO2 + H2O (R11636, EC 1.1.98.6). Catalysed by ribonucleoside-triphosphate reductase (formate): JYE50_13425.
- 2'-Deoxyinosine 5'-phosphate => Deoxyinosine. 2'-Deoxyinosine 5'-phosphate + H2O <=> Deoxyinosine + Orthophosphate (R12958, EC 3.1.3.5, 3.1.3.89). Catalysed by 5'-nucleotidase: JYE50_01970; 5'-deoxynucleotidase: yfbR; 5'-nucleotidase / UDP-sugar diphosphatase: JYE50_14130.
- Deoxyinosine <=> Hypoxanthine. Deoxyinosine + Orthophosphate <=> Hypoxanthine + 2-Deoxy-D-ribose 1-phosphate (R02748, EC 2.4.2.1). Catalysed by purine-nucleoside phosphorylase: deoD.
- dAMP => Deoxyadenosine. dAMP + H2O <=> Deoxyadenosine + Orthophosphate (R02088, EC 3.1.3.5, 3.1.3.89). Catalysed by 5'-nucleotidase: JYE50_01970; 5'-deoxynucleotidase: yfbR; 5'-nucleotidase / UDP-sugar diphosphatase: JYE50_14130.
- Deoxyadenosine <=> Adenine. Deoxyadenosine + Orthophosphate <=> Adenine + 2-Deoxy-D-ribose 1-phosphate (R02557, EC 2.4.2.1). Catalysed by purine-nucleoside phosphorylase: deoD.

Name of this pathway: Nucleotide metabolism - Aristaeella lactis
KEGG pathway alac01232
Class: Pathway map
